One subsystem of AGORA2 Cutibacterium acnes TypeIA2 P acn31, a genome-scale metabolic model of Cutibacterium acnes TypeIA2 P acn31, version 2.01: 21 reactions and 22 genes.

- Citrate <-> cis-Aconitate + H2O in the cytosol. aconitase (half-reaction A, Citrate hydro-lyase) (EC 4.2.1.3), encoded by (TIA2EST36_RS05255 or WP_002517957.1) and unknown gene. MetaNetX MNXR443.
- cis-Aconitate + H2O <-> Isocitrate in the cytosol. aconitase (half-reaction B, Isocitrate hydro-lyase) (EC 4.2.1.3), encoded by unknown gene and (WP_002517957.1 or TIA2EST36_RS05255). MetaNetX MNXR30609.
- Isocitrate + NADP+ -> 2-Oxoglutarate + CO2 + NADPH in the cytosol. Isocitrate Dehydrogenase (NADP) (EC 1.1.1.42), encoded by 1114969.3.1783_10.peg or 1114969.3.1783_10.peg.
- CO2 + Reduced ferredoxin + Succinyl-CoA <-> 2-Oxoglutarate + CoA + Oxidized ferredoxin + H+ in the cytosol. 2-oxoglutarate synthase (rev) (EC 1.2.7.3), encoded by 1114969.3.1950_15.peg. MetaNetX MNXR84838.
- 2-Oxoglutarate + H+ + Thiamine diphosphate -> 3-Carboxy-1-hydroxypropyl-ThPP + CO2 in the cytosol. 2-oxoglutarate dehydrogenase (EC 1.2.4.2), encoded by 1114969.3.1308_11.peg. MetaNetX MNXR70375.
- 3-Carboxy-1-hydroxypropyl-ThPP + lipoamide <-> S-Succinyldihydrolipoamide + Thiamine diphosphate in the cytosol. 3-Carboxy-1-hydroxypropyl-ThPP:lipoamide (EC 1.2.4.2), encoded by 1114969.3.1308_11.peg. MetaNetX MNXR79613.
- Citrate + CoA + H+ <-> Acetyl-CoA + H2O + Oxaloacetate in the cytosol. Oxaloacetate synthase, reversible (EC 2.3.3.1, 2.3.3.3, 4.1.3.7), encoded by 1114969.3.1483.peg or 1114969.3.2327.peg. MetaNetX MNXR1298.
- L-malate + NAD+ <-> H+ + NADH + Oxaloacetate in the cytosol. Malate Dehydrogenase (EC 1.1.1.299, 1.1.1.37), encoded by 1114969.3.1787_38.peg. Rhea 21435; KEGG R00342; MetaNetX MNXR101439.
- ITP(3-) + Oxaloacetate -> CO2 + IDP(3-) + Phosphoenolpyruvate in the cytosol. ITP oxaloacetate carboxy lyase adding ITP phosphoenolpyruvate forming, irreversible, encoded by TIA2EST36_RS05910.
- ATP + Oxaloacetate <-> ADP + CO2 + Phosphoenolpyruvate in the cytosol. phosphoenolpyruvate carboxykinase (EC 4.1.1.49), no gene assigned. MetaNetX MNXR4383.
- FADH2 + Ubiquinone-8 <-> FAD + Ubiquinol-8 in the cytosol. succinate dehyrdogenase (EC 1.3.99.1), encoded by (TIA2EST36_RS04705 or TIA2EST36_RS07175) and (TIA2EST36_RS04710 or TIA2EST36_RS07170). MetaNetX MNXR84240.
- Fumarate + Menaquinol 8 -> Menaquinone 8 + Succinate in the cytosol. fumarate reductase (EC 1.3.99.1), encoded by 1114969.3.986_22.peg or 1114969.3.987_23.peg. MetaNetX MNXR26704.
- Menaquinone 8 + Succinate -> Fumarate + Menaquinol 8 in the cytosol. succinate dehydrogenase (irreversible) (menaquinone8), encoded by 1114969.3.1499_30.peg or 1114969.3.985_30.peg.
- 2-Demethylmenaquinol 8 + Fumarate -> 2-Demethylmenaquinone 8 + Succinate in the cytosol. fumarate reductase (EC 1.3.99.1), encoded by 1114969.3.986_22.peg or 1114969.3.987_23.peg. MetaNetX MNXR69006.
- FAD + Succinate -> FADH2 + Fumarate in the cytosol. succinate dehydrogenase, no gene assigned.
- Fumarate + Ubiquinol-8 -> Ubiquinone-8 + Succinate in the cytosol. fumarate reductase (EC 1.3.99.1), no gene assigned.
- Ubiquinone-8 + Succinate -> Fumarate + Ubiquinol-8 in the cytosol. succinate dehydrogenase (irreversible) (EC 1.3.5.2), encoded by 1114969.3.1499_30.peg or 1114969.3.985_30.peg. MetaNetX MNXR69008.
- Fumarate + H2O <-> L-malate in the cytosol. Fumarase (EC 4.2.1.2), encoded by 1114969.3.2348_36.peg. Rhea 12463; KEGG R01082; MetaNetX MNXR99705.
- L-malate + NAD+ -> CO2 + NADH + Pyruvate in the cytosol. malic enzyme (NAD) (EC 1.1.1.38), encoded by TIA2EST36_RS01585 or TIA2EST36_RS04405. MetaNetX MNXR3470.
- ATP + CoA + Succinate <-> ADP + phosphate + Succinyl-CoA in the cytosol. succinyl-CoA synthetase (ADP-forming) (EC 6.2.1.5), encoded by 1114969.3.1802_20.peg or 1114969.3.1803_21.peg. MetaNetX MNXR4958.
- dihydrolipoamide + Succinyl-CoA -> S-Succinyldihydrolipoamide + CoA in the cytosol. succinyl-CoA:enzyme N6-(dihydrolipoyl)lysine S-succinyltransferase, irreversible, encoded by 1114969.3.1308_11.peg.

Genes: 1114969.3.1308_11.peg, TIA2EST36_RS05255, WP_002517957.1, 1114969.3.986_22.peg, 1114969.3.987_23.peg, 1114969.3.2348_36.peg, 1114969.3.1783_10.peg, 1114969.3.1787_38.peg, TIA2EST36_RS01585, TIA2EST36_RS04405, TIA2EST36_RS05910, 1114969.3.1483.peg, 1114969.3.2327.peg, 1114969.3.1950_15.peg, TIA2EST36_RS04705, TIA2EST36_RS07175, TIA2EST36_RS04710, TIA2EST36_RS07170, 1114969.3.1499_30.peg, 1114969.3.985_30.peg, 1114969.3.1802_20.peg, 1114969.3.1803_21.peg

Subsystem: Citric acid cycle